tryptophan synthesis in Arabidopsis thaliana
Subsystem of Arnold2014_fum2_Cntl_Loopless_Rmax (HAHerrmann/FluxSamplingCol0Fum2), a genome-scale metabolic model of Arabidopsis thaliana. It holds 6 reactions and 15 genes.

1. ANT synthase (ANTS_h), EC 4.1.3.27
   Glutamine + Chorismate => Anthranilate + H+, proton + Glutamate + Pyruvate  (chloroplast)
   Genes: 2*(AT1G24807) and 2*(AT3G55870 or ASA1 [AT5G05730] or ASA2 [AT2G29690])

2. ANT PR-transferase (ANTPRT_h), EC 2.4.2.18
   Anthranilate + 5-Phosphoribosyl 1-pyrophosphate => H+, proton + Diphosphate, Pyrophosphate + 5-Phosphoribosyl-anthranilate  (chloroplast)
   Genes: TRP1 [AT5G17990]

3. Ind-GP synthase (IndGPS_h), EC 4.1.1.48
   H+, proton + 1-(2-Carboxyphenylamino)-1-deoxy-D-ribulose 5-phosphate => CO2, carbon dioxide + Indole-glycerol 3-phosphate + H2O, water  (chloroplast)
   Genes: AT5G48220 or AT2G04400

4. Ind-GP lyase (IndGPL_h), EC 4.1.2.8
   Indole-glycerol 3-phosphate => Glyceraldehyde 3-phosphate + Indole  (chloroplast)
   Genes: TSA1 [AT3G54640] or AT4G02610

5. Trp synthase (TrpS_h), EC 4.2.1.20, 4.2.1.222
   Indole + Serine => H2O, water + Tryptophan  (chloroplast)
   Genes: TSA1 [AT3G54640] and (TSB2 [AT4G27070] or TSB1 [AT5G54810])

6. PR-ANT isomerase (PRANTI_h), EC 5.3.1.24
   5-Phosphoribosyl-anthranilate => 1-(2-Carboxyphenylamino)-1-deoxy-D-ribulose 5-phosphate  (chloroplast)
   Genes: PAI2 [AT5G05590] or PAI3 [AT1G29410] or PAI1 [AT1G07780]